Alternate Carbon Metabolism in an organism or community that the file does not name
Subsystem of GCF_051065075.1 (pascalaldo/bigg_models_data), a genome-scale metabolic model of an organism or community that the file does not name. It holds 86 reactions and 118 genes.
The model file names no subsystems; reactions are grouped by the subsystem or pathway that their identifiers have in BiGG, VMH, KEGG or MetaCyc, so a group may be only a fragment of its pathway.

1. 1,3-propanediol dehydrogenase (13PPDH2)
   3-Hydroxypropanal + H+ + NADPH ⇌ 1,3-Propanediol + NADP+  (cytosol)
   Genes: CLOINNGCF_051065075_20945

2. Arbutin 6-phosphate glucohydrolase (AB6PGH), EC 3.2.1.86
   Arbutin 6-phosphate + H2O → D-Glucose 6-phosphate + Hydroquinone  (cytosol)
   Genes: CLOINNGCF_051065075_00735 or CLOINNGCF_051065075_04510 or CLOINNGCF_051065075_16405 or CLOINNGCF_051065075_19770 or CLOINNGCF_051065075_21360 or (CLOINNGCF_051065075_00735 and CLOINNGCF_051065075_21360)

3. Phosphoglucomutase (PGMT), EC 5.4.2.2, 5.4.2.5, 5.4.2.8
   D-Glucose 1-phosphate ⇌ D-Glucose 6-phosphate  (cytosol)
   Genes: CLOINNGCF_051065075_00700 or CLOINNGCF_051065075_05740 or CLOINNGCF_051065075_10015 or CLOINNGCF_051065075_19230

4. Acetyl-CoA:acetoacetyl-CoA transferase (ACACCT), EC 2.8.3.8, 2.8.3.9
   Acetoacetate + Acetyl-CoA → Acetoacetyl-CoA + Acetate  (cytosol)
   Genes: CLOINNGCF_051065075_19095

5. Adenosine hydrolase (ADNUC), EC 3.2.2.1, 3.2.2.7, 3.2.2.8
   Adenosine + H2O → Adenine + D-Ribose  (cytosol)
   Genes: CLOINNGCF_051065075_04940

6. Ribokinase (RBK), EC 2.7.1.15
   ATP + D-Ribose → ADP + H+ + Alpha-D-Ribose 5-phosphate  (cytosol)
   Genes: CLOINNGCF_051065075_04935 or CLOINNGCF_051065075_05550 or CLOINNGCF_051065075_17100

7. Phosphopentomutase (PPM), EC 5.4.2.2, 5.4.2.7
   Alpha-D-Ribose 1-phosphate ⇌ Alpha-D-Ribose 5-phosphate  (cytosol)
   Genes: CLOINNGCF_051065075_12530

8. Ribose 5-phosphate phosphatase (R5PP)
   H2O + Alpha-D-Ribose 5-phosphate → Phosphate + D-Ribose  (cytosol)
   Genes: CLOINNGCF_051065075_03300 or CLOINNGCF_051065075_05740 or CLOINNGCF_051065075_05845 or CLOINNGCF_051065075_16210 or CLOINNGCF_051065075_21130

9. Alcohol dehydrogenase (butanol) (ALCD4), EC 1.1.1.-
   Butanol + NAD+ ⇌ Butanal + H+ + NADH  (cytosol)

10. Allantoate amidohydrolase (ALLTAMH), EC 3.5.3.9
   Allantoate + 2 H2O + 2 H+ → CO2 + 2 Ammonium + (-)-Ureidoglycolate  (cytosol)
   Genes: CLOINNGCF_051065075_04700

11. N-acetylmannosamine 6-phosphate epimerase (AMANAPEr), EC 5.1.3.9
   N-Acetyl-D-mannosamine 6-phosphate ⇌ N-Acetyl-D-glucosamine 6-phosphate  (cytosol)
   Genes: CLOINNGCF_051065075_07385 or CLOINNGCF_051065075_08055

12. N-acetylglucosamine-6-phosphate deacetylase (AGDC), EC 3.5.1.25
   N-Acetyl-D-glucosamine 6-phosphate + H2O → Acetate + D-Glucosamine 6-phosphate  (cytosol)
   Genes: CLOINNGCF_051065075_03335 or CLOINNGCF_051065075_06420 or CLOINNGCF_051065075_09720

13. Glucosamine-6-phosphate deaminase (G6PDA), EC 3.5.99.6
   D-Glucosamine 6-phosphate + H2O → D-Fructose 6-phosphate + Ammonium  (cytosol)
   Genes: CLOINNGCF_051065075_03315 or CLOINNGCF_051065075_04890 or CLOINNGCF_051065075_06850

14. D-fructose 6-phosphate phosphatase (F6PP)
   D-Fructose 6-phosphate + H2O → D-Fructose + Phosphate  (cytosol)
   Genes: CLOINNGCF_051065075_03300 or CLOINNGCF_051065075_05740 or CLOINNGCF_051065075_05845 or CLOINNGCF_051065075_07815 or CLOINNGCF_051065075_16210 or CLOINNGCF_051065075_21130

15. Hexokinase (D-fructose:ATP) (HEX7), EC 2.7.1.1, 2.7.1.4
   ATP + D-Fructose → ADP + D-Fructose 6-phosphate + H+  (cytosol)
   Genes: CLOINNGCF_051065075_10260

16. Mannitol-1-phosphate 5-dehydrogenase (M1PD), EC 1.1.1.17
   D-Mannitol 1-phosphate + NAD+ ⇌ D-Fructose 6-phosphate + H+ + NADH  (cytosol)
   Genes: CLOINNGCF_051065075_01170 or CLOINNGCF_051065075_20880 or CLOINNGCF_051065075_20885 or CLOINNGCF_051065075_21005

17. Mannose-6-phosphate isomerase (MAN6PI), EC 5.3.1.8
   D-Mannose 6-phosphate ⇌ D-Fructose 6-phosphate  (cytosol)
   Genes: CLOINNGCF_051065075_01190 or CLOINNGCF_051065075_11645 or CLOINNGCF_051065075_14270 or CLOINNGCF_051065075_14420

18. Sorbitol-6-phosphate dehydrogenase (SBTPD), EC 1.1.1.140
   NAD+ + D-Sorbitol 6-phosphate ⇌ D-Fructose 6-phosphate + H+ + NADH  (cytosol)
   Genes: CLOINNGCF_051065075_00855

19. L-ascorbate 6-phosphate lactonase (ASCBPL), EC 3.1.1.-
   L-ascorbate-6-phosphate + H2O → 3-keto-L-gulonate-6-phosphate + H+  (cytosol)
   Genes: CLOINNGCF_051065075_17215

20. 3-keto-L-gulonate 6-phosphate decarboxylase (KG6PDC), EC 4.1.1.85
   3-keto-L-gulonate-6-phosphate + H+ → CO2 + L-Xylulose 5-phosphate  (cytosol)

21. L-xylulose 5-phosphate 3-epimerase (X5PL3E), EC 5.-.-.-, 5.1.3.22
   L-Xylulose 5-phosphate → L-Ribulose 5-phosphate  (cytosol)
   Genes: CLOINNGCF_051065075_17185

22. L-ribulose-phosphate 4-epimerase (RBP4E), EC 5.1.3.4
   L-Ribulose 5-phosphate ⇌ D-Xylulose 5-phosphate  (cytosol)
   Genes: CLOINNGCF_051065075_00770 or CLOINNGCF_051065075_07665 or CLOINNGCF_051065075_17150 or CLOINNGCF_051065075_17190

23. 6-phospho-beta-glucosidase (BGLA1)
   6-Phospho-beta-D-glucosyl-(1,4)-D-glucose + H2O → D-Glucose 6-phosphate + D-Glucose  (cytosol)
   Genes: CLOINNGCF_051065075_00735 or CLOINNGCF_051065075_16405 or CLOINNGCF_051065075_19770 or CLOINNGCF_051065075_21360

24. 3,5-cyclic-nucleotide phosphodiesterase (CDGUNPD)
   Cyclic diguanosine monophosphate + H2O → 5-Phosphoguanylyl(3->5)guanosine + H+  (cytosol)
   Genes: CLOINNGCF_051065075_02260 or CLOINNGCF_051065075_03410 or CLOINNGCF_051065075_07710 or CLOINNGCF_051065075_11930 or CLOINNGCF_051065075_11935 or CLOINNGCF_051065075_14740 or CLOINNGCF_051065075_15995 or CLOINNGCF_051065075_17750 or CLOINNGCF_051065075_19185 or CLOINNGCF_051065075_19390 or CLOINNGCF_051065075_21120

25. Cytidine hydrolase (CYTDH), EC 3.2.2.3, 3.2.2.8
   Cytidine + H2O → Cytosine + D-Ribose  (cytosol)
   Genes: CLOINNGCF_051065075_04940

26. Diacetylchitobiose-6-phosphate hydrolase (DC6PH)
   Diacetylchitobiose-6-phosphate + H2O → N-Acetyl-D-glucosamine 6-phosphate + N-Acetyl-D-glucosamine  (cytosol)
   Genes: CLOINNGCF_051065075_19565

27. Deoxyribokinase (DRBK), EC 2.7.1.15
   ATP + Deoxyribose → 2-Deoxy-D-ribose 5-phosphate + ADP + H+  (cytosol)
   Genes: CLOINNGCF_051065075_16840

28. Deoxyribose-phosphate aldolase (DRPA), EC 4.1.2.4
   2-Deoxy-D-ribose 5-phosphate → Acetaldehyde + Glyceraldehyde 3-phosphate  (cytosol)
   Genes: CLOINNGCF_051065075_14180 or CLOINNGCF_051065075_14310

29. Aldehyde dehydrogenase (acetaldehyde, NAD) (ALDD2x), EC 1.2.1.3, 1.2.1.5
   Acetaldehyde + H2O + NAD+ → Acetate + 2 H+ + NADH  (cytosol)
   Genes: CLOINNGCF_051065075_02240

30. Aldehyde dehydrogenase (acetaldehyde, NADP) (ALDD2y), EC 1.2.1.-, 1.2.1.4, 1.2.1.5
   Acetaldehyde + H2O + NADP+ → Acetate + 2 H+ + NADPH  (cytosol)
   Genes: CLOINNGCF_051065075_13365 or CLOINNGCF_051065075_20945

31. Glyceraldehyde-3-phosphate phosphatase (GAPP)
   Glyceraldehyde 3-phosphate + H2O → D-Glyceraldehyde + Phosphate  (cytosol)
   Genes: CLOINNGCF_051065075_05740

32. Alcohol dehydrogenase (glycerol) (ALCD19), EC 1.1.1.21, 1.1.1.72
   D-Glyceraldehyde + H+ + NADH ⇌ Glycerol + NAD+  (cytosol)
   Genes: CLOINNGCF_051065075_06065

33. Glycerol dehydrogenase (GLYCDx), EC 1.1.1.6
   Glycerol + NAD+ → Dihydroxyacetone + H+ + NADH  (cytosol)
   Genes: CLOINNGCF_051065075_03965

34. Dihydroxyacetone phosphotransferase (DHAPT), EC 2.7.1.121
   Dihydroxyacetone + Phosphoenolpyruvate → Dihydroxyacetone phosphate + Pyruvate  (cytosol)
   Genes: CLOINNGCF_051065075_06525 or (CLOINNGCF_051065075_06080 and CLOINNGCF_051065075_06520) or (CLOINNGCF_051065075_01240 and CLOINNGCF_051065075_05110 and CLOINNGCF_051065075_08185)

35. Alkaline phosphatase (ALKP), EC 3.1.3.1, 3.1.3.2
   Dihydroxyacetone phosphate + H2O → Dihydroxyacetone + Phosphate  (cytosol)
   Genes: CLOINNGCF_051065075_05740

36. Glycerol-3-phosphate dehydrogenase (NADP) (G3PD2), EC 1.1.1.94
   Glycerol 3-phosphate + NADP+ ⇌ Dihydroxyacetone phosphate + H+ + NADPH  (cytosol)
   Genes: CLOINNGCF_051065075_05095 or CLOINNGCF_051065075_08465

37. Rhamnulose-1-phosphate aldolase (RMPA), EC 4.1.2.19
   L-Rhamnulose 1-phosphate ⇌ Dihydroxyacetone phosphate + L-Lactaldehyde  (cytosol)
   Genes: CLOINNGCF_051065075_06505 or CLOINNGCF_051065075_07625

38. Tagatose-bisphosphate aldolase (TGBPA), EC 4.1.2.40
   D-Tagatose 1,6-biphosphate ⇌ Dihydroxyacetone phosphate + Glyceraldehyde 3-phosphate  (cytosol)
   Genes: CLOINNGCF_051065075_00830 or CLOINNGCF_051065075_09895 or (CLOINNGCF_051065075_00830 and CLOINNGCF_051065075_11485)

39. Lactaldehyde dehydrogenase (LCADi), EC 1.2.1.22
   H2O + L-Lactaldehyde + NAD+ → 2 H+ + L-Lactate + NADH  (cytosol)
   Genes: CLOINNGCF_051065075_02240

40. Glycerol kinase (GLYK), EC 2.7.1.30
   ATP + Glycerol → ADP + Glycerol 3-phosphate + H+  (cytosol)
   Genes: CLOINNGCF_051065075_10925

41. Glycerol-3-phosphatase (G3PT), EC 3.1.3.2, 3.1.3.21
   Glycerol 3-phosphate + H2O → Glycerol + Phosphate  (cytosol)
   Genes: CLOINNGCF_051065075_05845 or CLOINNGCF_051065075_16210

42. Phosphopentomutase 2 (deoxyribose) (PPM2), EC 5.4.2.7
   2-Deoxy-D-ribose 1-phosphate ⇌ 2-Deoxy-D-ribose 5-phosphate  (cytosol)
   Genes: CLOINNGCF_051065075_12530

43. D-fructose 1-phosphate phosphatase (F1PP)
   D-Fructose 1-phosphate + H2O → D-Fructose + Phosphate  (cytosol)
   Genes: CLOINNGCF_051065075_03300 or CLOINNGCF_051065075_05740 or CLOINNGCF_051065075_16210 or CLOINNGCF_051065075_21130

44. Beta-fructofuranosidase (FFSD), EC 3.2.1.26
   H2O + Sucrose 6-phosphate → D-Fructose + D-Glucose 6-phosphate  (cytosol)
   Genes: CLOINNGCF_051065075_10255

45. Fructose-1-phosphate kinase (FRUK), EC 2.7.1.56
   ATP + D-Fructose 1-phosphate → ADP + D-Fructose 1,6-bisphosphate + H+  (cytosol)
   Genes: CLOINNGCF_051065075_10325 or CLOINNGCF_051065075_14430

46. Aldose-1-epimerase (GALM2pp), EC 5.1.3.3
   Beta D-Galactose → D-Galactose  (periplasm)
   Genes: CLOINNGCF_051065075_14540

47. A-galactosidase (melibiose) (GALS3), EC 3.2.1.22
   H2O + Melibiose → D-Galactose + D-Glucose  (cytosol)
   Genes: CLOINNGCF_051065075_09705

48. Galactokinase (GALKr), EC 2.7.1.6
   ATP + D-Galactose ⇌ ADP + Alpha-D-Galactose 1-phosphate + H+  (cytosol)
   Genes: CLOINNGCF_051065075_14535

49. Galactitol-1-phosphate dehydrogenase (GLTPD), EC 1.1.1.251
   Galactitol 1-phosphate + NAD+ ⇌ H+ + NADH + D-Tagatose 6-phosphate  (cytosol)
   Genes: CLOINNGCF_051065075_00555 or CLOINNGCF_051065075_00800 or CLOINNGCF_051065075_01930

50. Phosphofructokinase (PFK_2), EC 2.7.1.11, 2.7.1.144, 2.7.1.56
   ATP + D-Tagatose 6-phosphate → ADP + H+ + D-Tagatose 1,6-biphosphate  (cytosol)
   Genes: CLOINNGCF_051065075_10325 or CLOINNGCF_051065075_15610

51. Phosphogluconate phosphatase (GNP)
   6-Phospho-D-gluconate + H2O → D-Gluconate + Phosphate  (cytosol)
   Genes: CLOINNGCF_051065075_05740

52. 5-keto-D-gluconate 5-reductase (5DKGR)
   D-Gluconate + NAD+ ⇌ 5-Dehydro-D-gluconate + H+ + NADH  (cytosol)
   Genes: CLOINNGCF_051065075_07840

53. 3-hydroxyadipyl-CoA dehydrogenase (NAD+) (HADPCOADH3), EC 1.1.1.157, 1.1.1.35
   (3S)-3-Hydroxyadipyl-CoA + NAD+ ⇌ H+ + NADH + 3-Oxoadipyl-CoA  (cytosol)

54. Hydroxypyruvate reductase (NADH) (HPYRRx), EC 1.1.1.26, 1.1.1.29, 1.1.1.81
   H+ + Hydroxypyruvate + NADH → (R)-Glycerate + NAD+  (cytosol)
   Genes: CLOINNGCF_051065075_20930 or CLOINNGCF_051065075_20940

55. Ketoinositol reductase (INOSR)
   2-Inosose + H+ + NADPH → Myo-Inositol + NADP+  (cytosol)
   Genes: CLOINNGCF_051065075_07890

56. Lyxose isomerase (LYXI), EC 5.3.1.-
   L-Lyxose → L-Xylulose  (cytosol)
   Genes: CLOINNGCF_051065075_17145

57. L-xylulokinase (XYLK2), EC 2.7.1.53
   ATP + L-Xylulose → ADP + H+ + L-Xylulose 5-phosphate  (cytosol)
   Genes: CLOINNGCF_051065075_17135

58. 2-O-alpha-mannosyl-6-phosphate-D-glycerate hydrolase (MANPGH), EC 3.2.1.170
   H2O + 2(alpha-D-Mannosyl-6-phosphate)-D-glycerate → (R)-Glycerate + D-Mannose 6-phosphate  (cytosol)
   Genes: CLOINNGCF_051065075_18960

59. Mannose 6-phosphate phosphatase (MN6PP)
   H2O + D-Mannose 6-phosphate → D-Mannose + Phosphate  (cytosol)
   Genes: CLOINNGCF_051065075_03300 or CLOINNGCF_051065075_05740 or CLOINNGCF_051065075_05845 or CLOINNGCF_051065075_07815 or CLOINNGCF_051065075_16210

60. Hexokinase (D-mannose:ATP) (HEX4), EC 2.7.1.1, 2.7.1.7
   ATP + D-Mannose → ADP + H+ + D-Mannose 6-phosphate  (cytosol)
   Genes: CLOINNGCF_051065075_07910

61. Phosphomannomutase (PMANM), EC 5.4.2.8
   D-Mannose 1-phosphate ⇌ D-Mannose 6-phosphate  (cytosol)
   Genes: CLOINNGCF_051065075_05105

62. 2-Oxobutanoate formate lyase (OBTFL), EC 2.3.1.54
   2-Oxobutanoate + CoA → Formate + Propanoyl-CoA  (cytosol)
   Genes: CLOINNGCF_051065075_12130 or CLOINNGCF_051065075_16675 or (CLOINNGCF_051065075_07390 and CLOINNGCF_051065075_19835) or (CLOINNGCF_051065075_07515 and CLOINNGCF_051065075_19835) or (CLOINNGCF_051065075_11510 and CLOINNGCF_051065075_11515)

63. Phosphate acetyltransferase (PTA2), EC 2.3.1.222, 2.3.1.8
   Phosphate + Propanoyl-CoA → CoA + Propanoyl phosphate  (cytosol)
   Genes: CLOINNGCF_051065075_05535

64. Propionate kinase (PPAKr), EC 2.7.2.15
   ADP + Propanoyl phosphate ⇌ ATP + Propionate (n-C3:0)  (cytosol)
   Genes: CLOINNGCF_051065075_13065

65. Phosphoglycolate phosphatase (PGLYCP), EC 3.1.3.18
   2-Phosphoglycolate + H2O → Glycolate + Phosphate  (cytosol)
   Genes: CLOINNGCF_051065075_04970 or CLOINNGCF_051065075_07900 or CLOINNGCF_051065075_15065

66. Glycolate oxidase (GLYCTO3)
   Glycolate + Menaquinone 8 → Glyoxylate + Menaquinol 8  (cytosol)

67. Glycine transaminase (GLYTA), EC 2.6.1.4, 2.6.1.44
   L-Glutamate + Glyoxylate → 2-Oxoglutarate + Glycine  (cytosol)
   Genes: CLOINNGCF_051065075_02405

68. Glycolate oxidase (GLYCTO4)
   2-Demethylmenaquinone 8 + Glycolate → 2-Demethylmenaquinol 8 + Glyoxylate  (cytosol)

69. L-rhamnose isomerase (RMI), EC 5.3.1.14
   L-Rhamnose ⇌ L-Rhamnulose  (cytosol)
   Genes: CLOINNGCF_051065075_17145

70. Rhamnulokinase (RMK), EC 2.7.1.5
   ATP + L-Rhamnulose → ADP + H+ + L-Rhamnulose 1-phosphate  (cytosol)
   Genes: CLOINNGCF_051065075_17120

71. Sucrose hydrolyzing enzyme (SUCR), EC 2.4.1.10, 2.4.1.4, 2.4.1.9, 3.2.1.10, 3.2.1.20, 3.2.1.26, 3.2.1.48
   H2O + Sucrose → D-Fructose + D-Glucose  (cytosol)
   Genes: CLOINNGCF_051065075_10255

72. Trehalose-6-phosphate hydrolase (TRE6PH), EC 3.2.1.122, 3.2.1.93
   H2O + Alpha,alpha'-Trehalose 6-phosphate → D-Glucose 6-phosphate + D-Glucose  (cytosol)
   Genes: CLOINNGCF_051065075_19655

73. Alpha,alpha-trehalase (periplasm) (TREHpp), EC 3.2.1.28
   H2O + Trehalose → 2 D-Glucose  (periplasm)

74. UDPglucose 4-epimerase (UDPG4E), EC 5.1.3.2
   UDPglucose ⇌ UDPgalactose  (cytosol)
   Genes: CLOINNGCF_051065075_05285 or CLOINNGCF_051065075_20765

75. Uridine hydrolase (URIH), EC 3.2.2.3
   H2O + Uridine → D-Ribose + Uracil  (cytosol)
   Genes: CLOINNGCF_051065075_04940

76. Xylose isomerase (XYLI1), EC 5.3.1.5
   D-Xylose ⇌ D-Xylulose  (cytosol)

77. Xylulokinase (XYLK), EC 2.7.1.17
   ATP + D-Xylulose → ADP + H+ + D-Xylulose 5-phosphate  (cytosol)
   Genes: CLOINNGCF_051065075_00565

78. Amylomaltase (maltotriose) (AMALT1), EC 2.4.1.25
   Maltose + Maltotriose → D-Glucose + Maltotetraose  (cytosol)
   Genes: CLOINNGCF_051065075_02875

79. Amylomaltase (maltotetraose) (AMALT2), EC 2.4.1.25
   Maltose + Maltotetraose → D-Glucose + Maltopentaose  (cytosol)
   Genes: CLOINNGCF_051065075_02875

80. Amylomaltase (maltopentaose) (AMALT3), EC 2.4.1.25
   Maltose + Maltopentaose → D-Glucose + Maltohexaose  (cytosol)
   Genes: CLOINNGCF_051065075_02875

81. Amylomaltase (maltohexaose) (AMALT4), EC 2.4.1.25
   Maltose + Maltohexaose → D-Glucose + Maltoheptaose  (cytosol)
   Genes: CLOINNGCF_051065075_02875

82. Maltodextrin phosphorylase (maltoheptaose) (MLTP3), EC 2.4.1.1
   Maltoheptaose + Phosphate ⇌ D-Glucose 1-phosphate + Maltohexaose  (cytosol)
   Genes: CLOINNGCF_051065075_02880

83. Maltodextrin phosphorylase (maltopentaose) (MLTP1), EC 2.4.1.1
   Maltopentaose + Phosphate ⇌ D-Glucose 1-phosphate + Maltotetraose  (cytosol)
   Genes: CLOINNGCF_051065075_02880

84. Maltodextrin phosphorylase (maltohexaose) (MLTP2), EC 2.4.1.1
   Maltohexaose + Phosphate ⇌ D-Glucose 1-phosphate + Maltopentaose  (cytosol)
   Genes: CLOINNGCF_051065075_02880

85. Maltodextrin glucosidase (maltotetraose) (MLTG2)
   H2O + Maltotetraose → D-Glucose + Maltotriose  (cytosol)

86. Maltodextrin glucosidase (maltotriose) (MLTG1), EC 3.2.1.20
   H2O + Maltotriose → D-Glucose + Maltose  (cytosol)

Genes: CLOINNGCF_051065075_20945, CLOINNGCF_051065075_07840, CLOINNGCF_051065075_00735, CLOINNGCF_051065075_04510, CLOINNGCF_051065075_16405, CLOINNGCF_051065075_19770, CLOINNGCF_051065075_21360, CLOINNGCF_051065075_19095, CLOINNGCF_051065075_04940, CLOINNGCF_051065075_03335, CLOINNGCF_051065075_06420, CLOINNGCF_051065075_09720, CLOINNGCF_051065075_06065, CLOINNGCF_051065075_02240, CLOINNGCF_051065075_13365, CLOINNGCF_051065075_05740, CLOINNGCF_051065075_04700, CLOINNGCF_051065075_02875, CLOINNGCF_051065075_07385, CLOINNGCF_051065075_08055, CLOINNGCF_051065075_17215, CLOINNGCF_051065075_02260, CLOINNGCF_051065075_03410, CLOINNGCF_051065075_07710, CLOINNGCF_051065075_11930, CLOINNGCF_051065075_11935, CLOINNGCF_051065075_14740, CLOINNGCF_051065075_15995, CLOINNGCF_051065075_17750, CLOINNGCF_051065075_19185, CLOINNGCF_051065075_19390, CLOINNGCF_051065075_21120, CLOINNGCF_051065075_19565, CLOINNGCF_051065075_06525, CLOINNGCF_051065075_06080, CLOINNGCF_051065075_06520, CLOINNGCF_051065075_01240, CLOINNGCF_051065075_05110, CLOINNGCF_051065075_08185, CLOINNGCF_051065075_16840, CLOINNGCF_051065075_14180, CLOINNGCF_051065075_14310, CLOINNGCF_051065075_03300, CLOINNGCF_051065075_16210, CLOINNGCF_051065075_21130, CLOINNGCF_051065075_05845, CLOINNGCF_051065075_07815, CLOINNGCF_051065075_10255, CLOINNGCF_051065075_10325, CLOINNGCF_051065075_14430, CLOINNGCF_051065075_05095, CLOINNGCF_051065075_08465, CLOINNGCF_051065075_03315, CLOINNGCF_051065075_04890, CLOINNGCF_051065075_06850, CLOINNGCF_051065075_14535, CLOINNGCF_051065075_14540, CLOINNGCF_051065075_09705, CLOINNGCF_051065075_00555, CLOINNGCF_051065075_00800, CLOINNGCF_051065075_01930, CLOINNGCF_051065075_03965, CLOINNGCF_051065075_10925, CLOINNGCF_051065075_02405, CLOINNGCF_051065075_07910, CLOINNGCF_051065075_10260, CLOINNGCF_051065075_20930, CLOINNGCF_051065075_20940, CLOINNGCF_051065075_07890, CLOINNGCF_051065075_17145, CLOINNGCF_051065075_01170, CLOINNGCF_051065075_20880, CLOINNGCF_051065075_20885, CLOINNGCF_051065075_21005, CLOINNGCF_051065075_01190, CLOINNGCF_051065075_11645, CLOINNGCF_051065075_14270, CLOINNGCF_051065075_14420, CLOINNGCF_051065075_18960, CLOINNGCF_051065075_02880, CLOINNGCF_051065075_12130, CLOINNGCF_051065075_16675, CLOINNGCF_051065075_07390, CLOINNGCF_051065075_19835, CLOINNGCF_051065075_07515, CLOINNGCF_051065075_11510, CLOINNGCF_051065075_11515, CLOINNGCF_051065075_15610, CLOINNGCF_051065075_04970, CLOINNGCF_051065075_07900, CLOINNGCF_051065075_15065, CLOINNGCF_051065075_00700, CLOINNGCF_051065075_10015, CLOINNGCF_051065075_19230, CLOINNGCF_051065075_05105, CLOINNGCF_051065075_13065, CLOINNGCF_051065075_12530, CLOINNGCF_051065075_05535, CLOINNGCF_051065075_04935, CLOINNGCF_051065075_05550, CLOINNGCF_051065075_17100, CLOINNGCF_051065075_00770, CLOINNGCF_051065075_07665, CLOINNGCF_051065075_17150, CLOINNGCF_051065075_17190, CLOINNGCF_051065075_17120, CLOINNGCF_051065075_06505, CLOINNGCF_051065075_07625, CLOINNGCF_051065075_00855, CLOINNGCF_051065075_00830, CLOINNGCF_051065075_09895, CLOINNGCF_051065075_11485, CLOINNGCF_051065075_19655, CLOINNGCF_051065075_05285, CLOINNGCF_051065075_20765, CLOINNGCF_051065075_17185, CLOINNGCF_051065075_00565, CLOINNGCF_051065075_17135